# Oxidative phosphorylation - Mannheimia haemolytica D153
KEGG pathway mhae00190
Organism: Mannheimia haemolytica D153 (Prokaryotes > Bacteria > other Gammaproteobacteria > Mannheimia)
Genes are placed on KEGG's reference pathway by orthology. The organism may not use every step.
Class: Metabolism > Energy metabolism

## Reactions
  Succinate + Quinone => Fumarate + Hydroquinone. Quinone + Succinate <=> Hydroquinone + Fumarate (R02164, EC 1.3.5.1). Catalysed by succinate dehydrogenase flavoprotein subunit: F382_08470; succinate dehydrogenase iron-sulfur subunit: F382_08475; succinate dehydrogenase subunit C: F382_08480; succinate dehydrogenase subunit D: F382_08485.

## Other genes on the map
  F382_11650: NADH dehydrogenase [K03885; EC 1.6.5.9]
  F382_03330: cytochrome BD oxidase subunit I [K00425; EC 7.1.1.7]
  F382_03325: cytochrome BD oxidase subunit II [K00426; EC 7.1.1.7]
  F382_07900: F0F1 ATP synthase subunit alpha [K02111; EC 7.1.2.2, 7.2.2.1]
  F382_07890: F0F1 ATP synthase subunit beta [K02112; EC 7.1.2.2, 7.2.2.1]
  F382_07895: F0F1 ATP synthase subunit gamma [K02115]
  F382_07905: F0F1 ATP synthase subunit delta [K02113]
  F382_07885: F0F1 ATP synthase subunit epsilon [K02114]
  F382_07920: F0F1 ATP synthase subunit A [K02108]
  F382_07910: F0F1 ATP synthase subunit B [K02109]
  F382_07915: F0F1 ATP synthase subunit C [K02110]
  F382_06510: inorganic pyrophosphatase [K01507; EC 3.6.1.1]

## Modules complete in this genome
  Fumarate reductase, prokaryotes (M00150)
  F-type ATPase, prokaryotes and chloroplasts (M00157)
